Exchange and demand reactions in an organism or community that the file does not name
Subsystem of SRR9222247.asm1 (Gibbons-Lab/2021_microbiome_course_data), a genome-scale metabolic model of an organism or community that the file does not name. It holds 281 reactions.

Boundary reactions, cytosol, leaves the system: 2-Octaprenyl-6-hydroxyphenol; Molybdate; Siroheme.
Boundary reactions, extracellular space, both ways: 1,4-alpha-D-glucan; 2',3'-Cyclic AMP; 2',3'-Cyclic CMP; 2',3'-Cyclic GMP; 2',3'-Cyclic UMP; 2,5-diketo-D-gluconate; 2-Aminoethylphosphonate; 2-Dehydro-3-deoxy-D-gluconate; 2 Hydroxymethyl phenol; N 2 methyl 3 5 dinitrophenyl 4 methyl 3 5 dinitroaniline; 2 methylpropanoic acid; 2-Oxobutanoate; 2-Phosphoglycolate; N N bis 3 5 dinitrotolyl amine; 3 CMP; 3 methylbutanoic acid; 3 UMP; 4-Aminobutanoate; 4-aminobenzoyl-glutamate; 4-Amino-5-hydroxymethyl-2-methylpyrimidine; 4-Hydroxy-benzyl alcohol; Trans 4 Hydroxy L proline; 5'-deoxyribose; 5-Methylcytosine; L-alanine-L-glutamate; L-Cysteate; 4-aminobenzoate-glutamate; L Arabinitol; Acetate; Acetoacetate; Acetaldehyde; N-Acetyl-D-glucosamine; N-Acetyl-D-mannosamine; N-Acetylneuraminate; R Acetoin; Adenine; Adenosine; Ala L asp L; Ala L glu L; D-Alanine; L-Alanine; D-Alanyl-D-alanine; L alaninylhistidine; L alaninylleucine; L alaninylthreonine; L alaninyltryptophan; D-Allose; N-Acetyl-D-glucosamine(anhydrous)N-Acetylmuramic acid; L-Arabinose; Arbutin; L-Arginine; L-Ascorbate; L-Asparagine; L-Aspartate; Biotin; Benzoate; Calcium; L-Carnosine; Cellobiose; Cys Gly; Choline; Choline sulfate; N,N'-diacetylchitobiose; Citrate; Chloride; CO2; Carbon monoxide; Coenzyme A; Co2+; Creatine cytosol; L-Carnitine; Copper; L-Cysteine; Cytidine; 2,3-dihydroxybenzoate; Deoxyadenosine; DAMP; DCMP; Deoxycytidine; Dextrin; Deoxyguanosine; Diacetyl; Deoxyinosine; Deoxyribose; DTMP; DUMP; Deoxyuridine; 1-deoxy-D-xylulose; Enterochelin; Ethanolamine; Flavin adenine dinucleotide oxidized; Fe2+; Iron (Fe3+); Fe(III)dicitrate; Ferrypyoverdine P putida KT2440 specific; Fe-enterobactin; FMN C17H19N4O9P; Folate; Formate; N-Formimidoyl-L-glutamate; D-Fructose; Fumarate; Sn-Glycero-3-phosphocholine; Sn-Glycero-3-phosphoethanolamine; Glycerophosphoglycerol; Sn-Glycero-3-phospho-1-inositol; Glycerophosphoserine; Beta D-Galactose; D-Galactose; D-Galactarate; D Galactarate; Galactomannan(n=4 repeat units mannose, alpha-1,4 man); Galactomannan(n=6 repeat units mannose, alpha-1,4 man); Galactitol; D-Galacturonate; D-Glucosamine; Glycolaldehyde; D-Glucose; Alpha D-glucose; Glucomannan (n=4 repeat units, glc beta-1,4 man); Glucomannan (n=6 repeat units, glc beta-1,4 man); D-Gluconate; D-Glucuronate; L-Glutamine; L-Glutamate; Beta-1,3/1,4-glucan (Barley, n=4, Glc beta1->3,4 Glc); Beta-1,3/1,4-glucan (Barley, n=6, Glc beta1->3,4 Glc); Gly asn L; Gly asp L; Glycine; Gly glu L; Gly pro L C7H12N2O3; Glycine betaine; Glycerol 2-phosphate; Glycerol 3-phosphate; Glycerol; Glycolate; L glycinylglutamine; L glycinylglutamate; Glycylglycine; L Glycinylmethionine; Glycylphenylalanine; L glycinylserine; Guanosine; Oxidized glutathione; Reduced glutathione; Guanine; Hydrogen; Hydrogen peroxide; H2O.
Boundary reactions, extracellular space, both ways: Hydrogen sulfide; H+; Hydroxylamine; Bicarbonate; Hexanesulfonate; L-Histidine; L histidinylglycine; L histidinylhistidine; Hydroquinone; Hypoxanthine; Isobutanol; Indole 3 acetaldehyde; L-Isoleucine; Indole 3 acetate; Myo-Inositol; Inosine; Iron bound extracellular staphyloferrin A; Iron bound extracellular staphyloferrin B; Potassium; L-Lactate; Lactose; L-Leucine; Leucylleucine; Laminaribiose; L-Lysine; Alpha Methyl D glucoside; L-Malate; Maltose; Maltoheptaose; Maltohexaose; Maltotriose; Maltotetraose; D-Mannose; Mannobiose (beta-1,4); 2(alpha-D-Mannosyl)-D-glycerate; Mannotriose (beta-1,4); Beta Methylglucoside; Melibiose; Methanol; Met L ala L C8H16N2O3S; D-Methionine; L-Methionine; L methionine R oxide; L Methionine S oxide; L-methionine-R-sulfoxide; L-Methionine Sulfoxide; Magnesium; Manganese; D-Mannitol 1-phosphate; D-Mannitol; Molybdate; Methanesulfonate; (2R,4S)-2-methyl-2,3,3,4-tetrahydroxytetrahydrofuran; Nitrogen; Ammonium; NMN; Nitrite; Nitrate; Nitric oxide; O2; Octadecenoate (n-C18:1); Ornithine; Oxalate; Phenylacetaldehyde; Phenylethyl alcohol; Phenethylamine; L-Phenylalanine; Protoheme; Phosphate; (R)-Pantothenate; Propanoyl phosphate; Diphosphate; L-Proline; L-Prolinylglycine; Proline-histidine-glutamine tripeptide; Pseudouridine; Putrescine; Pyridoxine; Pyoverdine P putida specific; Alpha-D-Ribose 5-phosphate; Raffinose; D-Ribose; Riboflavin C17H20N4O6; L-Rhamnose; Sulfur; Salmochelin-S4; Salmochelin-S4-Fe-III; Salicin; D-Sorbitol; Selenate; D-Serine; L-Serine; Serine-glutamine-glycine tripeptide; Selenite; Sulfite; Sulfate; Spermidine; Staphyloferrin A; Staphyloferrin B; Succinate; Sucrose; D-Tagatose; Taurine; Tetrathionate; Tagatose; Thiamin; L-Threonine; L-Threonine O-3-phosphate; Thymine; Thymidine; 2 4 6 Trinitrotoluene; Trehalose; L-Tryptophan; Thiosulfate; L-Tyrosine; Undecaprenyl diphosphate; Undecaprenyl phosphate; UDPglucose; Uracil; Urate; Uridine; L-Valine; Xanthine; Xylotriose; D-Xylose; Xylan (4 backbone units, 1 glcur side chain); Xylobiose; Zinc.